AGORA2 Escherichia coli KTE67: Benzoate degradation
Organism: Escherichia coli KTE67
3 reactions and 2 genes.

reaction | equation | compartment | EC | gene rule | PMID
3OXCOAT: 3-oxoadipyl-CoA thiolase | CoA + 3-Oxoadipyl-CoA => Acetyl-CoA + Succinyl-CoA | cytosol | 2.3.1.174 | - | -
BZDIOLDH: 1,2-dihydrodihydroxybenzoate dehydrogenase | cis-1,2-dihydroxycyclohexa-3,5-diene-1-carboxylate + NAD+ => Catechol + CO2 + H+ + NADH | cytosol | 1.3.1.25 | WP_000347672.1 | -
BZLFCL: benzoylformate carboxy-lyase | Benzoylformate + H+ <=> Benzaldehyde + CO2 | cytosol | - | A1U7_RS0123740 | -

Genes: WP_000347672.1, A1U7_RS0123740